# Other glycan degradation - Burkholderia glumae LMG 2196 = ATCC 33617
KEGG pathway bgu00511
Organism: Burkholderia glumae LMG 2196 = ATCC 33617 (Prokaryotes > Bacteria > Betaproteobacteria > Burkholderia)
Genes are placed on KEGG's reference pathway by orthology. The organism may not use every step.
Only part of this genome's gene assignments is listed here.
Class: Metabolism > Glycan biosynthesis and metabolism

## Genes
  KS03_5368: alpha-L-fucosidase [K01206; EC 3.2.1.51]
